TCA cycle V (2-oxoglutarate synthase) in an organism or community that the file does not name
Subsystem of output_orthofinder_from_UTI89 (PaulineGHG/aucomana), a genome-scale metabolic model of an organism or community that the file does not name. It holds 8 reactions and 24 genes.

- (S)-malate ⇌ H2O + fumarate in the cytosol. fumarate hydratase class I, anaerobic, encoded by (ECIAI1_1662) or (ECIAI1_4352) or (ECIAI1_1663).
- an electron-transfer quinone + succinate ⇌ an electron-transfer quinol + fumarate in the cytosol. aromatic amino acid transport protein AroP, encoded by (ECIAI1_4390) or (ECIAI1_0109) or (ECIAI1_4388) or (ECIAI1_0696) or (ECIAI1_0697) or (ECIAI1_0698) or (ECIAI1_4389) or (ECIAI1_0695).
- (S)-malate + NAD+ ⇌ oxaloacetate + NADH + H+ in the cytosol. hypothetical oxidoreductase YbiC, encoded by (ECIAI1_0839) or (ECIAI1_2294) or (ECIAI1_1483) or (ECIAI1_3378) or (ECIAI1_3742).
- acetyl-CoA + H2O + oxaloacetate → citrate + coenzyme A + H+ in the cytosol. putative citrate synthase, encoded by (ECIAI1_0334) or (ECIAI1_0694).
- citrate ⇌ cis-aconitate + H2O in the cytosol. aconitate hydratase 2, encoded by (ECIAI1_0116) or (ECIAI1_1299) or (ECIAI1_0741).
- cis-aconitate + H2O ⇌ D-threo-isocitrate in the cytosol. cis-aconitate hydratase, encoded by (ECIAI1_0116) or (ECIAI1_1299) or (ECIAI1_0741).
- D-threo-isocitrate + NADP+ ⇌ 2-oxoglutarate + CO2 + NADPH in the cytosol. NADP Isocitrate dehydrogenase, encoded by ECIAI1_1174.
- succinate + coenzyme A + ATP ⇌ succinyl-CoA + ADP + phosphate in the cytosol. succinyl-CoA synthetase, encoded by (ECIAI1_0701) or (ECIAI1_0702) or (ECIAI1_0702) or (ECIAI1_0701).

Genes: ECIAI1_0116, ECIAI1_1299, ECIAI1_0741, ECIAI1_0334, ECIAI1_0694, ECIAI1_1662, ECIAI1_4352, ECIAI1_1663, ECIAI1_1174, ECIAI1_0839, ECIAI1_2294, ECIAI1_1483, ECIAI1_3378, ECIAI1_3742, ECIAI1_4390, ECIAI1_0109, ECIAI1_4388, ECIAI1_0696, ECIAI1_0697, ECIAI1_0698, ECIAI1_4389, ECIAI1_0695, ECIAI1_0701, ECIAI1_0702